Gut microbiome atlas model msp_0331: Sphingolipid metabolism
Organism: Oscillibacter sp. KLE 1728 & KLE 1745 & sp. PEA192 / Oscillospiraceae VE202-24 (metagenomic species pangenome msp_0331)
6 reactions.
The model file names no subsystems; reactions are grouped by the subsystem or pathway that their identifiers have in BiGG, VMH, KEGG or MetaCyc, so a group may be only a fragment of its pathway.

1. beta-D-Galactosyl-1,4-beta-D-glucosylceramide galactohydrolase, EC 3.2.1.23
   H2O + LacCer → beta D-Galactose + Glucocerebroside  (cytosol)

2. D-Glucosyl-N-acylsphingosine glucohydrolase, EC 3.2.1.45
   H2O + Glucocerebroside → D-Glucose + Ceramide  (cytosol)

3. Acylneuraminyl hydrolase, EC 3.2.1.18
   H2O + GM4 → Neu5Ac + Cerebroside  (cytosol)

4. Sulfatide sulfohydrolase, EC 3.1.6.1, 3.1.6.8
   H2O + Sulfatide → Sulfate + H+ + Cerebroside  (cytosol)

5. beta-D-Galactosyl-1,4-beta-D-glucosylceramide galactohydrolase, EC 3.2.1.23
   H2O + LacCer → Galactose + Glucocerebroside  (cytosol)

6. Digalactosylceramide galactohydrolase, EC 3.2.1.22
   H2O + Digalactosylceramide → Galactose + Cerebroside  (cytosol)